Cardiolipin Biosynthesis CL(i-15:0/i-15:0/i-21:0/i-21:0) (PW600125)

Organism: Bos taurus
Category: Metabolic
Propagated by homology from PW453063

Summary
Cardiolipin (CL) is an important component of the inner mitochondrial membrane where it constitutes about 20% of the total lipid composition. It is essential for the optimal function of numerous enzymes that are involved in mitochondrial energy metabolism (Wikipedia). Cardiolipin biosynthesis occurs mainly in the mitochondria, but there also exists an alternative synthesis route for CDP-diacylglycerol that takes place in the endoplasmic reticulum. This second route may supplement this pathway. All membrane-localized enzymes are coloured dark green in the image. First, dihydroxyacetone phosphate (or glycerone phosphate) from glycolysis is used by the cytosolic enzyme glycerol-3-phosphate dehydrogenase [NAD(+)] to synthesize sn-glycerol 3-phosphate. Second, the mitochondrial outer membrane enzyme glycerol-3-phosphate acyltransferase esterifies an acyl-group to the sn-1 position of sn-glycerol 3-phosphate to form 1-acyl-sn-glycerol 3-phosphate (lysophosphatidic acid or LPA). Third, the enzyme 1-acyl-sn-glycerol-3-phosphate acyltransferase converts LPA into phosphatidic acid (PA or 1,2-diacyl-sn-glycerol 3-phosphate) by esterifying an acyl-group to the sn-2 position of the glycerol backbone. PA is then transferred to the inner mitochondrial membrane to continue cardiolipin synthesis. Fourth, magnesium-dependent phosphatidate cytidylyltransferase catalyzes the conversion of PA into CDP-diacylglycerol. Fifth, CDP-diacylglycerol--glycerol-3-phosphate 3-phosphatidyltransferase synthesizes phosphatidylglycerophosphate (PGP). Sixth, phosphatidylglycerophosphatase and protein-tyrosine phosphatase dephosphorylates PGP to form phosphatidylglycerol (PG). Last, cardiolipin synthase catalyzes the synthesis of cardiolipin by transferring a phosphatidyl group from a second CDP-diacylglycerol to PG. It requires a divalent metal cation cofactor.

Reactions among these elements
1. Dihydroxyacetone phosphate + NADH => Glycerol 3-phosphate + NAD; catalysed by Glycerol-3-phosphate dehydrogenase [NAD(+)], cytoplasmic (GPD1)
2. Isopentadecanoyl-CoA + Glycerol 3-phosphate => Coenzyme A + LysoPA(i-15:0/0:0); catalysed by Glycerol-3-phosphate acyltransferase

Proteins
Glycerol-3-phosphate dehydrogenase [NAD(+)], cytoplasmic (GPD1, Q5EA88); Glycerol-3-phosphate dehydrogenase [NAD(+)], cytoplasmic (GPD1, Q2HJE6); Phosphatidate cytidylyltransferase 2 (CDS2, A0JNC1); CDP-diacylglycerol--glycerol-3-phosphate 3-phosphatidyltransferase, mitochondrial (PGS1, Q2KJ28); Glycerol-3-phosphate acyltransferase; 1-Acyl-sn-glycerol-3-phosphate acyltransferase epsilon; Phosphatidylglycerophosphatase and protein-tyrosine phosphatase 1; Cardiolipin synthase

Genes in the diagram
GPAM, AGPAT4, PTPMT1, CRLS1

Metabolites
CDP-DG(i-15:0/i-15:0); CDP-DG(i-21:0/i-21:0); Coenzyme A; Cytidine monophosphate; Cytidine triphosphate; Dihydroxyacetone phosphate; Glycerol 3-phosphate; Hydrogen Ion; Isopentadecanoyl-CoA; LysoPA(i-15:0/0:0); NAD; NADH; PA(i-15:0/i-15:0); PG(16:0/16:0); Phosphate; Pyrophosphate; Water